Leptolyngbya_sp.O-77 (paromita98/RECONSTRUCTION-OF-GENOME-SCALE-METABOLIC-MODEL): indole-3-acetate biosynthesis III (bacteria)
Organism: an organism or community that the file does not name
7 reactions and 2 genes.

reaction | equation | compartment | EC | gene rule | PMID
Acetamide amidohydrolase | H2O + Acetamide => NH3 + Acetate | cytosol | 3.5.1.4 | NZ_AP017367_1_3288900_3287500 or NZ_AP017367_1_4906422_4904968 | -
2-phenylacetamide amidohydrolase | H2O + H+ + 2-Phenylacetamide => NH3 + PACT | cytosol | 3.5.1.4 | NZ_AP017367_1_3288900_3287500 or NZ_AP017367_1_4906422_4904968 | -
Indole-3-acetamide amidohydrolase | H2O + Indole-3-acetamide => NH3 + Indoleacetate | cytosol | 3.5.1.4 | NZ_AP017367_1_3288900_3287500 or NZ_AP017367_1_4906422_4904968 | -
4-Guanidinobutanamide amidohydrolase | H2O + 4-Guanidinobutanamide => NH3 + 4-Guanidinobutanoate | cytosol | 3.5.1.4 | NZ_AP017367_1_3288900_3287500 or NZ_AP017367_1_4906422_4904968 | -
AMID5 | H2O + Acrylamide => NH3 + Acrylate | cytosol | 3.5.1.4 | NZ_AP017367_1_3288900_3287500 or NZ_AP017367_1_4906422_4904968 | -
Acylamide aminohydrolase | H2O + Benzamide => NH3 + Benzoate | cytosol | 3.5.1.4 | NZ_AP017367_1_3288900_3287500 or NZ_AP017367_1_4906422_4904968 | -
Monocarboxylic acid amide amidohydrolase | H2O + Monocarboxylic acid amide => NH3 + Carboxylic acid | cytosol | 3.5.1.4 | NZ_AP017367_1_3288900_3287500 or NZ_AP017367_1_4906422_4904968 | -

Genes: NZ_AP017367_1_3288900_3287500, NZ_AP017367_1_4906422_4904968